Alternate Carbon and Nitrogen source, D Amino acids Metabolism in an organism or community that the file does not name
Subsystem of draft (petemeng/metagenomics-best-practices), a genome-scale metabolic model of an organism or community that the file does not name. It holds 5 reactions and 1 gene.
The model file names no subsystems; reactions are grouped by the subsystem or pathway that their identifiers have in BiGG, VMH, KEGG or MetaCyc, so a group may be only a fragment of its pathway.

1. D Amino acid dehydrogenase  D met
   FAD + H2O + D-Methionine → 2-keto-4-methylthiobutyrate + FADH2 + Ammonium  (cytosol)
   Genes: SGB_021__k141_52355_10

2. D Amino acid dehydrogenase  orn D
   FAD + H2O + D-Ornithine → 5-Amino-2-oxopentanoate + FADH2 + Ammonium  (cytosol)
   Genes: SGB_021__k141_52355_10

3. D Amino acid dehydrogenase  pro D
   FAD + D-Proline → 1-Pyrroline-2-carboxylate + FADH2  (cytosol)
   Genes: SGB_021__k141_52355_10

4. Delta1 piperideine 2 carboxylate reductase
   1-Pyrroline-2-carboxylate + 2 H+ + NADPH → NADP+ + L-Proline  (cytosol)

5. D Amino acid dehydrogenase  ser D
   FAD + H2O + D-Serine → FADH2 + Hydroxypyruvate + Ammonium  (cytosol)
   Genes: SGB_021__k141_52355_10